Streptococcus salivarius JIM8777 (Bhagyasri20/ScRNA_seq): Peptide metabolism
Organism: Streptococcus salivarius JIM8777
15 reactions and 2 genes.
The model file names no subsystems; reactions are grouped by the subsystem or pathway that their identifiers have in BiGG, VMH, KEGG or MetaCyc, so a group may be only a fragment of its pathway.

1. Hydrolysis of L-alanyl-L-aspartate
   L-alanyl-L-aspartate + H2O <-> L-alanine + L-aspartate  (cytosol)
   Genes: g.26457.CDS.1036 or g.26457.CDS.1902

2. Hydrolysis of L-alanyl-L-glutamine
   L-alanyl-L-glutamine + H2O <-> L-alanine + L-glutamine  (cytosol)
   Genes: g.26457.CDS.1036 or g.26457.CDS.1902

3. Hydrolysis of L-alanyl-L-glutamate
   L-alanyl-L-glutamate + H2O <-> L-alanine + L-glutamate  (cytosol)
   Genes: g.26457.CDS.1036 or g.26457.CDS.1902

4. Hydrolysis of L-alanylglycine
   L-alanylglycine + H2O <-> L-alanine + Glycine  (cytosol)
   Genes: g.26457.CDS.1036 or g.26457.CDS.1902

5. Hydrolysis of L-alanyl-L-histidine
   L-alanyl-L-histidine + H2O <-> L-alanine + L-histidine  (cytosol)
   Genes: g.26457.CDS.1036 or g.26457.CDS.1902

6. Hydrolysis of L-alanyl-L-leucine
   L-alanyl-L-leucine + H2O <-> L-alanine + L-leucine  (cytosol)
   Genes: g.26457.CDS.1036 or g.26457.CDS.1902

7. Hydrolysis of L-alanyl-L-threonine
   L-alanyl-L-threonine + H2O <-> L-alanine + L-threonine  (cytosol)
   Genes: g.26457.CDS.1036 or g.26457.CDS.1902

8. Hydrolysis of L-methionyl-L-alanine
   H2O + L-methionyl-L-alanine <-> L-alanine + L-methionine  (cytosol)
   Genes: g.26457.CDS.1036 or g.26457.CDS.1902

9. Hydrolysis of Glycyl-L-methionine
   Glycyl-L-methionine + H2O <-> Glycine + L-methionine  (cytosol)
   Genes: g.26457.CDS.1036 or g.26457.CDS.1902

10. Hydrolysis of Glycyl-L-asparagine
   Glycyl-L-asparagine + H2O <-> L-asparagine + Glycine  (cytosol)
   Genes: g.26457.CDS.1036 or g.26457.CDS.1902

11. Hydrolysis of Glycyl-L-aspartate
   Glycyl-L-aspartate + H2O <-> L-aspartate + Glycine  (cytosol)
   Genes: g.26457.CDS.1036 or g.26457.CDS.1902

12. Hydrolysis of Glycyl-L-glutamine
   Glycyl-L-glutamine + H2O <-> L-glutamine + Glycine  (cytosol)
   Genes: g.26457.CDS.1036 or g.26457.CDS.1902

13. Hydrolysis of Glycyl-L-glutamate
   Glycyl-L-glutamate + H2O <-> L-glutamate + Glycine  (cytosol)
   Genes: g.26457.CDS.1036 or g.26457.CDS.1902

14. Hydrolysis of Glycyl-L-tyrosine
   Glycyl-L-tyrosine + H2O <-> Glycine + L-tyrosine  (cytosol)
   Genes: g.26457.CDS.1036 or g.26457.CDS.1902

15. Gly-Cys aminopeptidase
   Gly-Cys + H2O -> L-cysteine + Glycine  (cytosol)
   Genes: g.26457.CDS.1036 or g.26457.CDS.1902

Genes: g.26457.CDS.1036, g.26457.CDS.1902